Glycerolipid metabolism - Bacillus sp. SD-4
KEGG pathway basd00561
Organism: Bacillus sp. SD-4 (Prokaryotes > Bacteria > Bacilli > Bacillus)
Projected from a reference pathway through KEGG orthologs, so not all of it need apply to this organism.
Class: Metabolism > Lipid metabolism

Acylglycerol degradation (module M00098, partly present):
Step 1: Triacylglycerol => 1,2-Diacyl-sn-glycerol. Triacylglycerol + H2O <=> 1,2-Diacyl-sn-glycerol + Fatty acid (R02250, EC 3.1.1.3). Catalysed by triacylglycerol lipase: LCG60_05350, LCG60_09720.
Step 2: 1,2-Diacyl-sn-glycerol => 1-Acylglycerol. 1,2-Diacyl-sn-glycerol + H2O <=> 1-Acylglycerol + Fatty acid (R02687, EC 3.1.1.3). Catalysed by triacylglycerol lipase: LCG60_05350, LCG60_09720.
Step 3: 1-Acylglycerol => Glycerol. Reaction R01351. No gene is listed for this step.

Further reactions:
- 1-Acyl-sn-glycerol 3-phosphate => Phosphatidate. Phosphatidate + CoA <=> 1-Acyl-sn-glycerol 3-phosphate + Acyl-CoA (R02241, EC 2.3.1.51). Catalysed by 1-acyl-sn-glycerol-3-phosphate acyltransferase: LCG60_11470, LCG60_23735.
- Glycerol => sn-Glycerol 3-phosphate. ATP + Glycerol <=> ADP + sn-Glycerol 3-phosphate (R00847, EC 2.7.1.30). Catalysed by glycerol kinase: glpK (LCG60_16090).
- Acyl phosphate + sn-Glycerol 3-phosphate => 1-Acyl-sn-glycerol 3-phosphate. Acyl phosphate + sn-Glycerol 3-phosphate <=> 1-Acyl-sn-glycerol 3-phosphate + Orthophosphate (R12241, EC 2.3.1.275). Catalysed by acyl phosphate:glycerol-3-phosphate acyltransferase: plsY (LCG60_19660).
- 1,2-Diacyl-sn-glycerol => Phosphatidate. ATP + 1,2-Diacyl-sn-glycerol <=> ADP + Phosphatidate (R02240, EC 2.7.1.107). Catalysed by diacylglycerol kinase (ATP): LCG60_23040.
- 1,2-Diacyl-sn-glycerol => 3-D-Glucosyl-1,2-diacylglycerol. UDP-glucose + 1,2-Diacyl-sn-glycerol <=> UDP + 3-D-Glucosyl-1,2-diacylglycerol (R02689, EC 2.4.1.315). Catalysed by processive 1,2-diacylglycerol beta-glucosyltransferase: LCG60_25280.
- 3-D-Glucosyl-1,2-diacylglycerol => Diglucosyldiacylglycerol. 3-D-Glucosyl-1,2-diacylglycerol + UDP-glucose <=> Diglucosyldiacylglycerol + UDP (R04377, EC 2.4.1.315). Catalysed by processive 1,2-diacylglycerol beta-glucosyltransferase: LCG60_25280.
- Diglucosyldiacylglycerol => Glycerophosphoglycoglycerolipid. Phosphatidylglycerol + Diglucosyldiacylglycerol <=> 1,2-Diacyl-sn-glycerol + Glycerophosphoglycoglycerolipid (R05081, EC 2.7.8.20). Catalysed by lipoteichoic acid synthase: LCG60_08155, LCG60_21985, LCG60_24305, LCG60_26110.
- alpha-Kojibiosyldiacylglycerol => Glycerophosphoglycoglycerolipid. Phosphatidylglycerol + alpha-Kojibiosyldiacylglycerol <=> 1,2-Diacyl-sn-glycerol + Glycerophosphoglycoglycerolipid (R10849, EC 2.7.8.20). Catalysed by lipoteichoic acid synthase: LCG60_08155, LCG60_21985, LCG60_24305, LCG60_26110.
- D-Glyceraldehyde <=> D-Glycerate. D-Glyceraldehyde + NAD+ + H2O <=> D-Glycerate + NADH + H+ (R01752, EC 1.2.1.3). Catalysed by aldehyde dehydrogenase (NAD+): LCG60_08720, LCG60_14915, dhaS (LCG60_19900).
- D-Glycerate => 2-Phospho-D-glycerate. D-Glycerate + ATP <=> 2-Phospho-D-glycerate + ADP (R08572, EC 2.7.1.165). Catalysed by glycerate 2-kinase: LCG60_24030.
- Acyl-[acyl-carrier protein] => Acyl phosphate. Acyl-[acyl-carrier protein] + Orthophosphate <=> Acyl phosphate + Acyl-carrier protein (R12240, EC 2.3.1.274). Catalysed by phosphate acyltransferase: plsX (LCG60_00360).
